AGORA2 Escherichia coli KTE40: Nucleotide salvage pathway
Organism: Escherichia coli KTE40
4 reactions and 6 genes.

1. Adenine Phosphoribosyltransferase (ADPT), EC 2.4.2.7, 2.4.2.8
   Adenine + 5-Phospho-alpha-D-ribose 1-diphosphate => AMP + Diphosphate  (cytosol)
   Genes: WP_000127356.1 or WGA_RS10870

2. Guanine Phosphoribosyltransferase (GUAPRT), EC 2.4.2.22, 2.4.2.7, 2.4.2.8
   Guanine + 5-Phospho-alpha-D-ribose 1-diphosphate => GMP + Diphosphate  (cytosol)
   Genes: WGA_RS13785 or WGA_RS13060

3. Hypoxanthine Phosphoribosyltransferase (Hypoxanthine) (HXPRT), EC 2.4.2.8
   Hypoxanthine + 5-Phospho-alpha-D-ribose 1-diphosphate => IMP + Diphosphate  (cytosol)
   Genes: WGA_RS13785

4. uracil phosphoribosyltransferase (UPPRT), EC 2.4.2.9
   5-Phospho-alpha-D-ribose 1-diphosphate + uracil => Diphosphate + UMP  (cytosol)
   Genes: unknown gene and (WGA_RS00470 or WP_001295473.1)

Genes: WP_000127356.1, WGA_RS10870, WGA_RS13785, WGA_RS13060, WGA_RS00470, WP_001295473.1